374_genome (pavan-kumar-s/community_modelling): oleate biosynthesis IV (anaerobic)
Organism: an organism or community that the file does not name
49 reactions and 5 genes.

reaction | equation | compartment | EC | gene rule | PMID
rxn05322_c0: Butyryl-[acyl-carrier protein]:malonyl-CoA C-acyltransferase(decarboxylating, oxoacyl- and enoyl-reducing) | H+ + NADH + But-2-enoyl-[acyl-carrier protein] => NAD + Butyryl-ACP | cytosol | 1.3.1.9 | NODE_2_443594_442839 or NODE_1_347557_348477 | -
rxn05346_c0: butyryl-[acyl-carrier protein]:malonyl-[acyl-carrier-protein] C-acyltransferase (decarboxylating) | H+ + Butyryl-ACP + Malonyl-acyl-carrierprotein- => CO2 + 3-Oxohexanoyl-[acp] + ACP | cytosol | 2.3.1.179, 2.3.1.41 | NODE_2_443594_442839 or NODE_1_346303_347259 | -
rxn05337_c0: (3R)-3-Hydroxyhexanoyl-[acyl-carrier-protein]:NADP+ oxidoreductase | NADP + D-3-Hydroxyhexanoyl-[acp] <=> H+ + NADPH + 3-Oxohexanoyl-[acp] | cytosol | 2.3.1.85, 2.3.1.86 | NODE_2_443594_442839 or NODE_1_349491_350231 | -
rxn05324_c0: Dodecanoyl-[acyl-carrier protein]:malonyl-CoA C-acyltransferase(decarboxylating, oxoacyl- and enoyl-reducing) | H+ + NADH + (2E)-Dodecenoyl-[acp] => NAD + Dodecanoyl-ACP | cytosol | 1.3.1.9 | NODE_2_443594_442839 or NODE_1_347557_348477 | -
rxn05345_c0: dodecanoyl-[acyl-carrier-protein]:malonyl-[acyl-carrier-protein] C-acyltransferase (decarboxylating) | H+ + Dodecanoyl-ACP + Malonyl-acyl-carrierprotein- => CO2 + 3-oxotetradecanoyl-acp + ACP | cytosol | 2.3.1.179, 2.3.1.41 | NODE_2_443594_442839 or NODE_1_346303_347259 | -
rxn05342_c0: (3R)-3-Hydroxytetradecanoyl-[acyl-carrier-protein]:NADP+ oxidoreductase | NADP + HMA <=> H+ + NADPH + 3-oxotetradecanoyl-acp | cytosol | 2.3.1.85, 2.3.1.86 | NODE_2_443594_442839 or NODE_1_349491_350231 | -
rxn05330_c0: (3R)-3-Hydroxybutanoyl-[acyl-carrier-protein] hydro-lyase | D-3-Hydroxyhexanoyl-[acp] <=> H2O + (2E)-Hexenoyl-[acp] | cytosol | 2.3.1.85, 2.3.1.86 | NODE_2_443594_442839 | -
rxn05326_c0: Hexanoyl-[acyl-carrier protein]:malonyl-CoA C-acyltransferase(decarboxylating, oxoacyl- and enoyl-reducing) | H+ + NADH + (2E)-Hexenoyl-[acp] => NAD + Hexanoyl-ACP | cytosol | 1.3.1.9 | NODE_2_443594_442839 or NODE_1_347557_348477 | -
rxn05350_c0: hexanoyl-[acyl-carrier protein]:malonyl-[acyl-carrier-protein] C-acyltransferase (decarboxylating) | H+ + Hexanoyl-ACP + Malonyl-acyl-carrierprotein- => CO2 + 3-oxooctanoyl-acp + ACP | cytosol | 2.3.1.179, 2.3.1.41 | NODE_2_443594_442839 or NODE_1_346303_347259 | -
rxn05341_c0: (3R)-3-Hydroxyoctanoyl-[acyl-carrier-protein]:NADP+ oxidoreductase | NADP + (R)-3-Hydroxyoctanoyl-[acyl-carrier protein] <=> H+ + NADPH + 3-oxooctanoyl-acp | cytosol | 2.3.1.85, 2.3.1.86 | NODE_2_443594_442839 or NODE_1_349491_350231 | -
rxn05332_c0: (3R)-3-Hydroxypalmitoyl-[acyl-carrier-protein] hydro-lyase | R-3-hydroxypalmitoyl-acyl-carrierprotein- <=> H2O + (2E)-Hexadecenoyl-[acp] | cytosol | 2.3.1.85, 2.3.1.86 | NODE_2_443594_442839 | -
rxn05328_c0: Hexadecanoyl-[acyl-carrier protein]:malonyl-CoA C-acyltransferase(decarboxylating, oxoacyl- and enoyl-reducing) | H+ + NADH + (2E)-Hexadecenoyl-[acp] => NAD + hexadecanoyl-acp | cytosol | 1.3.1.9 | NODE_2_443594_442839 or NODE_1_347557_348477 | -
rxn08392_c0: trans hexadecenoyl-[acp] reductase | H+ + NADH + (2E)-Hexadecenoyl-[acp] => NAD + Palmitoyl-ACP | cytosol | 1.3.1.9 | NODE_1_347557_348477 | -
rxn08001_c0: 3-oxoacyl-[acyl-carrier-protein] synthase (n-C18:0) | H+ + Malonyl-acyl-carrierprotein- + Palmitoyl-ACP => CO2 + ACP + 3-Oxooctadecanoyl-[acyl-carrier protein] | cytosol | 2.3.1.179, 2.3.1.41 | NODE_1_350256_351491 | -
rxn07992_c0: 3-oxoacyl-[acyl-carrier-protein] reductase (n-C18:0) | H+ + NADPH + 3-Oxooctadecanoyl-[acyl-carrier protein] <=> NADP + R-3-Hydroxyoctadecanoyl-acyl-carrierprotein- | cytosol | 1.1.1.100 | NODE_1_349491_350231 | -
rxn05334_c0: (3R)-3-Hydroxybutanoyl-[acyl-carrier-protein] hydro-lyase | (R)-3-Hydroxyoctanoyl-[acyl-carrier protein] => H2O + (2E)-Octenoyl-[acp] | cytosol | 2.3.1.85, 2.3.1.86 | NODE_2_443594_442839 | -
rxn05325_c0: Octanoyl-[acyl-carrier protein]:malonyl-CoA C-acyltransferase(decarboxylating, oxoacyl- and enoyl-reducing) | H+ + NADH + (2E)-Octenoyl-[acp] => NAD + Octanoyl-ACP | cytosol | 1.3.1.9 | NODE_2_443594_442839 or NODE_1_347557_348477 | -
rxn05343_c0: Octanoyl-[acyl-carrier protein]:malonyl-[acyl-carrier-protein] C-acyltransferase (decarboxylating) | H+ + Octanoyl-ACP + Malonyl-acyl-carrierprotein- => CO2 + 3-oxodecanoyl-acp + ACP | cytosol | 2.3.1.179, 2.3.1.41 | NODE_2_443594_442839 or NODE_1_346303_347259 | -
rxn05338_c0: (3R)-3-Hydroxydecanoyl-[acyl-carrier-protein]:NADP+ oxidoreductase | H+ + NADPH + 3-oxodecanoyl-acp => NADP + (R)-3-Hydroxydecanoyl-[acyl-carrier protein] | cytosol | 2.3.1.85, 2.3.1.86 | NODE_2_443594_442839 or NODE_1_349491_350231 | -
rxn05333_c0: (3R)-3-Hydroxybutanoyl-[acyl-carrier-protein] hydro-lyase | (R)-3-Hydroxydecanoyl-[acyl-carrier protein] <=> H2O + (2E)-Decenoyl-[acp] | cytosol | 2.3.1.85, 2.3.1.86 | NODE_2_443594_442839 | -
rxn05327_c0: Decanoyl-[acyl-carrier protein]:malonyl-CoA C-acyltransferase(decarboxylating, oxoacyl- and enoyl-reducing) | H+ + NADH + (2E)-Decenoyl-[acp] => NAD + Decanoyl-ACP | cytosol | 1.3.1.9 | NODE_2_443594_442839 or NODE_1_347557_348477 | -
rxn05348_c0: Decanoyl-[acyl-carrier protein]:malonyl-[acyl-carrier-protein] C-acyltransferase (decarboxylating) | H+ + Decanoyl-ACP + Malonyl-acyl-carrierprotein- => CO2 + 3-oxododecanoyl-acp + ACP | cytosol | 2.3.1.179, 2.3.1.41 | NODE_2_443594_442839 or NODE_1_346303_347259 | -
rxn05340_c0: (3R)-3-Hydroxydodecanoyl-[acyl-carrier-protein]:NADP+ oxidoreductase | NADP + D-3-Hydroxydodecanoyl-[acp] <=> H+ + NADPH + 3-oxododecanoyl-acp | cytosol | 2.3.1.85, 2.3.1.86 | NODE_2_443594_442839 or NODE_1_349491_350231 | -
rxn05335_c0: (3R)-3-Hydroxypalmitoyl-[acyl-carrier-protein] hydro-lyase | HMA <=> H2O + (2E)-Tetradecenoyl-[acp] | cytosol | 2.3.1.85, 2.3.1.86 | NODE_2_443594_442839 | -
rxn05323_c0: Tetradecanoyl-[acyl-carrier protein]:malonyl-CoA C-acyltransferase(decarboxylating, oxoacyl- and enoyl-reducing) | H+ + NADH + (2E)-Tetradecenoyl-[acp] => NAD + Myristoyl-ACP | cytosol | 1.3.1.9 | NODE_2_443594_442839 or NODE_1_347557_348477 | -
rxn05344_c0: Tetradecanoyl-[acyl-carrier protein]:malonyl-[acyl-carrier-protein] C-acyltransferase (decarboxylating) | H+ + Myristoyl-ACP + Malonyl-acyl-carrierprotein- => CO2 + 3-oxohexadecanoyl-acp + ACP | cytosol | 2.3.1.179, 2.3.1.41 | NODE_2_443594_442839 or NODE_1_346303_347259 | -
rxn05336_c0: (3R)-3-Hydroxypalmitoyl-[acyl-carrier-protein]:NADP+ oxidoreductase | NADP + R-3-hydroxypalmitoyl-acyl-carrierprotein- <=> H+ + NADPH + 3-oxohexadecanoyl-acp | cytosol | 2.3.1.85, 2.3.1.86 | NODE_2_443594_442839 or NODE_1_349491_350231 | -
rxn05339_c0: (3R)-3-Hydroxybutanoyl-[acyl-carrier protein]:NADP+ oxidoreductase | NADP + (R)-3-Hydroxybutanoyl-[acyl-carrier protein] <=> H+ + NADPH + Acetoacetyl-ACP | cytosol | 2.3.1.85, 2.3.1.86 | NODE_2_443594_442839 or NODE_1_349491_350231 | -
rxn05994_c0: acyl-[acyl-carrier-protein]:NAD+ oxidoreductase | H+ + NADH + trans-2,3-Dehydroacyl-[acyl-carrier protein] => NAD + Acyl-[acyl-carrier protein] | cytosol | 1.3.1.9 | NODE_1_347557_348477 | -
rxn07579_c0: rxn07579 | H+ + NADH + (2E)-Octadecenoyl-[acp] => NAD + Stearoyl-[acyl-carrier protein] | cytosol | 1.3.1.9 | NODE_1_347557_348477 | -
rxn07997_c0: 3-oxoacyl-[acyl-carrier-protein] synthase (n-C12:1) | H+ + Malonyl-acyl-carrierprotein- + cis-dec-3-enoyl-[acyl-carrier protein] => CO2 + ACP + 3-oxo-cis-dodec-5-enoyl-[acyl-carrier protein] | cytosol | 2.3.1.179, 2.3.1.41 | NODE_1_350256_351491 | -
rxn07987_c0: 3-oxoacyl-[acyl-carrier-protein] reductase (n-C12:1) | H+ + NADPH + 3-oxo-cis-dodec-5-enoyl-[acyl-carrier protein] <=> NADP + (R)-3-hydroxy-cis-dodec-5-enoyl-[acyl-carrier protein] | cytosol | 1.1.1.100 | NODE_1_349491_350231 | -
rxn08386_c0: enoyl-[acyl-carrier-protein] reductase (NADH) (n-C12:1) | H+ + NADH + trans-3-cis-5-dodecenoyl-[acyl-carrier protein] <=> NAD + cis-dodec-5-enoyl-[acyl-carrier protein] | cytosol | 1.3.1.9 | NODE_1_347557_348477 | -
rxn07998_c0: 3-oxoacyl-[acyl-carrier-protein] synthase (n-C14:1) | H+ + Malonyl-acyl-carrierprotein- + cis-dodec-5-enoyl-[acyl-carrier protein] => CO2 + ACP + 3-oxo-cis-myristol-7-eoyl-[acyl-carrier protein] | cytosol | 2.3.1.179, 2.3.1.41 | NODE_1_350256_351491 | -
rxn07989_c0: 3-oxoacyl-[acyl-carrier-protein] reductase (n-C14:1) | H+ + NADPH + 3-oxo-cis-myristol-7-eoyl-[acyl-carrier protein] <=> NADP + (R)-3-hydroxy-cis-myristol-7-eoyl-[acyl-carrier protein] | cytosol | 1.1.1.100 | NODE_1_349491_350231 | -
rxn08390_c0: enoyl-[acyl-carrier-protein] reductase (NADH) (n-C14:1) | H+ + NADH + trans-3-cis-7-myristoleoyl-[acyl-carrier protein] <=> NAD + Tetradecenoyl-ACP | cytosol | 1.3.1.9 | NODE_1_347557_348477 | -
rxn08000_c0: 3-oxoacyl-[acyl-carrier-protein] synthase (n-C16:1) | H+ + Malonyl-acyl-carrierprotein- + Tetradecenoyl-ACP => CO2 + ACP + 3-oxo-cis-palm-9-eoyl-[acyl-carrier protein] | cytosol | 2.3.1.179, 2.3.1.41 | NODE_1_350256_351491 | -
rxn07991_c0: 3-oxoacyl-[acyl-carrier-protein] reductase (n-C16:1) | H+ + NADPH + 3-oxo-cis-palm-9-eoyl-[acyl-carrier protein] <=> NADP + (R)-3-hydroxy-cis-palm-9-eoyl-[acyl-carrier protein] | cytosol | 1.1.1.100 | NODE_1_349491_350231 | -
rxn08394_c0: enoyl-[acyl-carrier-protein] reductase (NADH) (n-C16:1) | H+ + NADH + trans-3-cis-9-palmitoleoyl-[acyl-carrier protein] <=> NAD + Hexadecenoyl-ACP | cytosol | 1.3.1.9 | NODE_1_347557_348477 | -
rxn08002_c0: 3-oxoacyl-[acyl-carrier-protein] synthase (n-C18:1) | H+ + Malonyl-acyl-carrierprotein- + Hexadecenoyl-ACP => CO2 + ACP + 3-oxo-cis-vacc-11-enoyl-[acyl-carrier protein] | cytosol | 2.3.1.179, 2.3.1.41 | NODE_1_350256_351491 | -
rxn07993_c0: 3-oxoacyl-[acyl-carrier-protein] reductase (n-C18:1) | H+ + NADPH + 3-oxo-cis-vacc-11-enoyl-[acyl-carrier protein] <=> NADP + (R)-3-hydroxy-cis-vacc-11-enoyl-[acyl-carrier protein] | cytosol | 1.1.1.100 | NODE_1_349491_350231 | -
rxn08398_c0: enoyl-[acyl-carrier-protein] reductase (NADH) (n-C18:1) | H+ + NADH + trans-3-cis-11-vacceoyl-[acyl-carrier protein] <=> NAD + Octadecenoyl-ACP | cytosol | 1.3.1.9 | NODE_1_347557_348477 | -
rxn13667_c0: b-ketoacyl synthetase (Iso-C14:0) | 12 H+ + 8 NADPH + 4 Malonyl-acyl-carrierprotein- + Iso-C6:0 ACP => 4 H2O + 8 NADP + 4 CO2 + 4 ACP + Iso-C14:0 ACP | cytosol | 2.3.1.179, 2.3.1.41 | NODE_1_350256_351491 | -
rxn13668_c0: b-ketoacyl synthetase (Iso-C15:0) | 12 H+ + 8 NADPH + 4 Malonyl-acyl-carrierprotein- + Iso-C7:0 ACP => 4 H2O + 8 NADP + 4 CO2 + 4 ACP + iso-C15:0 ACP | cytosol | 2.3.1.179, 2.3.1.41 | NODE_1_350256_351491 | -
rxn13669_c0: b-ketoacyl synthetase (C15:0) | 15 H+ + 10 NADPH + 5 Malonyl-acyl-carrierprotein- + Fatty Acid (n-C5:0 ACP) => 5 H2O + 10 NADP + 5 CO2 + 5 ACP + pentadecanoyl-ACP (n-C15:0ACP) | cytosol | 2.3.1.179, 2.3.1.41 | NODE_1_350256_351491 | -
rxn13671_c0: b-ketoacyl synthetase (Iso-C16:0) | 15 H+ + 10 NADPH + 5 Malonyl-acyl-carrierprotein- + Iso-C6:0 ACP => 5 H2O + 10 NADP + 5 CO2 + 5 ACP + Iso-C16:0 ACP | cytosol | 2.3.1.179, 2.3.1.41 | NODE_1_350256_351491 | -
rxn13673_c0: b-ketoacyl synthetase (C17:0) | 18 H+ + 12 NADPH + 6 Malonyl-acyl-carrierprotein- + Fatty Acid (n-C5:0 ACP) => 6 H2O + 12 NADP + 6 CO2 + 6 ACP + heptadecanoyl-ACP (n-C17:0ACP) | cytosol | 2.3.1.179, 2.3.1.41 | NODE_1_350256_351491 | -
rxn27984_c0: MALONYL-ACPDECARBOX-RXN | H+ + Malonyl-acyl-carrierprotein- => CO2 + Acetyl-ACP | cytosol | 2.3.1.179, 2.3.1.41 | NODE_1_350256_351491 | -
rxn05347_c0: Acyl-[acyl-carrier-protein]:malonyl-[acyl-carrier-protein] C-acyltransferase (decarboxylating) | H+ + Malonyl-acyl-carrierprotein- + Acetyl-ACP => CO2 + Acetoacetyl-ACP + ACP | cytosol | 2.3.1.179, 2.3.1.41 | NODE_2_443594_442839 or NODE_1_346303_347259 | -